# Biosynthesis of secondary metabolites - Herminiimonas arsenicoxydans (part 1 of 2)
KEGG pathway har01110
Organism: Herminiimonas arsenicoxydans (Prokaryotes > Bacteria > Betaproteobacteria > Herminiimonas)
Genes are placed on KEGG's reference pathway by orthology. The organism may not use every step.
Class: Pathway map

Valine/isoleucine biosynthesis, pyruvate => valine / 2-oxobutanoate => isoleucine (module M00019, complete in this genome):
Step 1: Pyruvate <=> (S)-2-Acetolactate. (S)-2-Acetolactate + CO2 <=> 2 Pyruvate (R00226, EC 2.2.1.6). Catalysed by acetolactate synthase I/II/III large subunit: ilvI (HEAR1237); acetolactate synthase I/III small subunit: ilvH (HEAR1238).
Step 2: (S)-2-Acetolactate <=> 3-Hydroxy-3-methyl-2-oxobutanoic acid (R05071, EC 1.1.1.86). Catalysed by ketol-acid reductoisomerase: ilvC (HEAR1239).
Step 3: 3-Hydroxy-3-methyl-2-oxobutanoic acid <=> (R)-2,3-Dihydroxy-3-methylbutanoate. (R)-2,3-Dihydroxy-3-methylbutanoate + NADP+ <=> 3-Hydroxy-3-methyl-2-oxobutanoic acid + NADPH + H+ (R04440, EC 1.1.1.86). Catalysed by ketol-acid reductoisomerase: ilvC.
- Alternative to steps 2-3: (S)-2-Acetolactate => (R)-2,3-Dihydroxy-3-methylbutanoate. (R)-2,3-Dihydroxy-3-methylbutanoate + NADP+ <=> (S)-2-Acetolactate + NADPH + H+ (R04439, EC 1.1.1.86). Catalysed by ketol-acid reductoisomerase: ilvC.
Step 4: (R)-2,3-Dihydroxy-3-methylbutanoate <=> 3-Methyl-2-oxobutanoic acid. (R)-2,3-Dihydroxy-3-methylbutanoate <=> 3-Methyl-2-oxobutanoic acid + H2O (R04441, EC 4.2.1.9). Catalysed by dihydroxy-acid dehydratase: ilvD (HEAR0734).
Step 5: 3-Methyl-2-oxobutanoic acid <=> L-Valine. L-Valine + 2-Oxoglutarate <=> 3-Methyl-2-oxobutanoic acid + L-Glutamate (R01214, EC 2.6.1.42). Catalysed by branched-chain amino acid aminotransferase: ilvE (HEAR2611).
Step 6: New starting compound: 2-Oxobutanoate <=> (S)-2-Aceto-2-hydroxybutanoate. Pyruvate + 2-Oxobutanoate <=> (S)-2-Aceto-2-hydroxybutanoate + CO2 (R08648, EC 2.2.1.6). Catalysed by acetolactate synthase I/II/III large subunit: ilvI; acetolactate synthase I/III small subunit: ilvH.
Step 7: (S)-2-Aceto-2-hydroxybutanoate <=> (R)-3-Hydroxy-3-methyl-2-oxopentanoate (R05069, EC 1.1.1.86). Catalysed by ketol-acid reductoisomerase: ilvC.
Step 8: (R)-3-Hydroxy-3-methyl-2-oxopentanoate <=> (R)-2,3-Dihydroxy-3-methylpentanoate. (R)-2,3-Dihydroxy-3-methylpentanoate + NADP+ <=> (R)-3-Hydroxy-3-methyl-2-oxopentanoate + NADPH + H+ (R05068, EC 1.1.1.86). Catalysed by ketol-acid reductoisomerase: ilvC.
Step 9: (R)-2,3-Dihydroxy-3-methylpentanoate <=> (S)-3-Methyl-2-oxopentanoic acid. (R)-2,3-Dihydroxy-3-methylpentanoate <=> (S)-3-Methyl-2-oxopentanoic acid + H2O (R05070, EC 4.2.1.9). Catalysed by dihydroxy-acid dehydratase: ilvD.
Step 10: (S)-3-Methyl-2-oxopentanoic acid <=> L-Isoleucine. L-Isoleucine + 2-Oxoglutarate <=> (S)-3-Methyl-2-oxopentanoic acid + L-Glutamate (R02199, EC 2.6.1.42). Catalysed by branched-chain amino acid aminotransferase: ilvE.

Histidine biosynthesis, PRPP => histidine (module M00026, complete in this genome):
Step 1: 5-Phospho-alpha-D-ribose 1-diphosphate <=> 1-(5-Phospho-D-ribosyl)-ATP. 1-(5-Phospho-D-ribosyl)-ATP + Diphosphate <=> ATP + 5-Phospho-alpha-D-ribose 1-diphosphate (R01071, EC 2.4.2.17). Catalysed by ATP phosphoribosyltransferase: hisG (HEAR3070); ATP phosphoribosyltransferase regulatory subunit: hisZ (HEAR1274).
Step 2: 1-(5-Phospho-D-ribosyl)-ATP <=> Phosphoribosyl-AMP. 1-(5-Phospho-D-ribosyl)-ATP + H2O <=> Phosphoribosyl-AMP + Diphosphate (R04035, EC 3.6.1.31). Catalysed by phosphoribosyl-ATP pyrophosphohydrolase: hisE (HEAR3062).
Step 3: Phosphoribosyl-AMP <=> 5-(5-Phospho-D-ribosylaminoformimino)-1-(5-phosphoribosyl)-imidazole-4-carboxamide. Phosphoribosyl-AMP + H2O <=> 5-(5-Phospho-D-ribosylaminoformimino)-1-(5-phosphoribosyl)-imidazole-4-carboxamide (R04037, EC 3.5.4.19). Catalysed by phosphoribosyl-AMP cyclohydrolase: hisI (HEAR3063).
Step 4: 5-(5-Phospho-D-ribosylaminoformimino)-1-(5-phosphoribosyl)-imidazole-4-carboxamide <=> N-(5'-Phospho-D-1'-ribulosylformimino)-5-amino-1-(5''-phospho-D-ribosyl)-4-imidazolecarboxamide (R04640, EC 5.3.1.16). Catalysed by phosphoribosylformimino-5-aminoimidazole carboxamide ribotide isomerase: hisA (HEAR3065).
Step 5: N-(5'-Phospho-D-1'-ribulosylformimino)-5-amino-1-(5''-phospho-D-ribosyl)-4-imidazolecarboxamide <=> D-erythro-1-(Imidazol-4-yl)glycerol 3-phosphate. N-(5'-Phospho-D-1'-ribulosylformimino)-5-amino-1-(5''-phospho-D-ribosyl)-4-imidazolecarboxamide + L-Glutamine <=> D-erythro-1-(Imidazol-4-yl)glycerol 3-phosphate + 1-(5'-Phosphoribosyl)-5-amino-4-imidazolecarboxamide + L-Glutamate (R04558, EC 4.3.2.10). Catalysed by imidazole glycerol-phosphate synthase subunit HisF: hisF (HEAR3064); imidazole glycerol-phosphate synthase subunit HisH: hisH (HEAR3066).
Step 6: D-erythro-1-(Imidazol-4-yl)glycerol 3-phosphate <=> 3-(Imidazol-4-yl)-2-oxopropyl phosphate. D-erythro-1-(Imidazol-4-yl)glycerol 3-phosphate <=> 3-(Imidazol-4-yl)-2-oxopropyl phosphate + H2O (R03457, EC 4.2.1.19). Catalysed by imidazoleglycerol-phosphate dehydratase: hisB (HEAR3067).
Step 7: 3-(Imidazol-4-yl)-2-oxopropyl phosphate <=> L-Histidinol phosphate. L-Histidinol phosphate + 2-Oxoglutarate <=> 3-(Imidazol-4-yl)-2-oxopropyl phosphate + L-Glutamate (R03243, EC 2.6.1.9). Catalysed by histidinol-phosphate aminotransferase: hisC1 (HEAR1698), hisC2 (HEAR2578).
Step 8: L-Histidinol phosphate <=> L-Histidinol. L-Histidinol phosphate + H2O <=> L-Histidinol + Orthophosphate (R03013, EC 3.1.3.15). Catalysed by histidinol-phosphatase: HEAR2636.
Step 9: L-Histidinol <=> L-Histidinal. L-Histidinol + NAD+ <=> L-Histidinal + NADH + H+ (R03012, EC 1.1.1.23). Catalysed by histidinol dehydrogenase: hisD (HEAR3069).
Step 10: L-Histidinal <=> L-Histidine. L-Histidinal + H2O + NAD+ <=> L-Histidine + NADH + H+ (R01163, EC 1.1.1.23). Catalysed by histidinol dehydrogenase: hisD.

Heme biosynthesis, plants and bacteria, glutamate => heme (module M00121, complete in this genome):
Step 1: L-Glutamate <=> L-Glutamyl-tRNA(Glu). tRNA(Glu) + L-Glutamate + ATP <=> L-Glutamyl-tRNA(Glu) + Diphosphate + AMP (R05578, EC 6.1.1.17). Catalysed by glutamyl-tRNA synthetase: gltX (HEAR0981).
Step 2: L-Glutamyl-tRNA(Glu) <=> (S)-4-Amino-5-oxopentanoate. L-Glutamyl-tRNA(Glu) + NADPH + H+ <=> (S)-4-Amino-5-oxopentanoate + tRNA(Glu) + NADP+ (R04109, EC 1.2.1.70). Catalysed by glutamyl-tRNA reductase: hemA (HEAR0186).
Step 3: (S)-4-Amino-5-oxopentanoate <=> 5-Aminolevulinate. 5-Aminolevulinate <=> (S)-4-Amino-5-oxopentanoate (R02272, EC 5.4.3.8). Catalysed by glutamate-1-semialdehyde 2,1-aminomutase: HEAR1123, hemL (HEAR2750).
Step 4: 5-Aminolevulinate <=> Porphobilinogen. 2 5-Aminolevulinate <=> Porphobilinogen + 2 H2O (R00036, EC 4.2.1.24). Catalysed by porphobilinogen synthase: hemB (HEAR3136).
Step 5: Porphobilinogen <=> Hydroxymethylbilane. 4 Porphobilinogen + H2O <=> Hydroxymethylbilane + 4 Ammonia (R00084, EC 2.5.1.61). Catalysed by hydroxymethylbilane synthase: hemC (HEAR1007).
Step 6: Hydroxymethylbilane <=> Uroporphyrinogen III. Hydroxymethylbilane <=> Uroporphyrinogen III + H2O (R03165, EC 4.2.1.75). Catalysed by uroporphyrinogen-III synthase: hemD (HEAR1008).
Step 7: Uroporphyrinogen III <=> Coproporphyrinogen III. Uroporphyrinogen III <=> Coproporphyrinogen III + 4 CO2 (R03197, EC 4.1.1.37). Catalysed by uroporphyrinogen decarboxylase: hemE (HEAR3386).
Step 8: Coproporphyrinogen III <=> Protoporphyrinogen IX. Coproporphyrinogen III + Oxygen <=> Protoporphyrinogen IX + 2 CO2 + 2 H2O (R03220, EC 1.3.3.3). Catalysed by coproporphyrinogen III oxidase: hemF (HEAR0556). Alternatively: Coproporphyrinogen III + 2 S-Adenosyl-L-methionine <=> Protoporphyrinogen IX + 2 CO2 + 2 L-Methionine + 2 5'-Deoxyadenosine (R06895, EC 1.3.98.3). Catalysed by oxygen-independent coproporphyrinogen III oxidase: hemN2 (HEAR1650), hemN1 (HEAR1651).
Step 9: Protoporphyrinogen IX => Protoporphyrin. Protoporphyrinogen IX + 3 Acceptor <=> Protoporphyrin + 3 Reduced acceptor (R12605, EC 1.3.99.-). Catalysed by protoporphyrinogen IX oxidase: Conserved hypothetical protein (HEAR2666).
Step 10: Protoporphyrin <=> Heme. Protoporphyrin + Fe2+ <=> Heme + 2 H+ (R00310, EC 4.98.1.1). Catalysed by protoporphyrin/coproporphyrin ferrochelatase: hemH (HEAR2650).

Riboflavin biosynthesis, plants and bacteria, GTP => riboflavin/FMN/FAD (module M00125, complete in this genome):
Step 1: GTP <=> 2,5-Diamino-6-(5-phospho-D-ribosylamino)pyrimidin-4(3H)-one. GTP + 4 H2O <=> Formate + 2,5-Diamino-6-(5-phospho-D-ribosylamino)pyrimidin-4(3H)-one + 2 Orthophosphate (R00425, EC 3.5.4.25). Catalysed by GTP cyclohydrolase II: ribA (HEAR0565); 3,4-dihydroxy 2-butanone 4-phosphate synthase / GTP cyclohydrolase II: ribAB (HEAR1036).
Step 2: 2,5-Diamino-6-(5-phospho-D-ribosylamino)pyrimidin-4(3H)-one <=> 5-Amino-6-(5'-phosphoribosylamino)uracil. 2,5-Diamino-6-(5-phospho-D-ribosylamino)pyrimidin-4(3H)-one + H2O <=> 5-Amino-6-(5'-phosphoribosylamino)uracil + Ammonia (R03459, EC 3.5.4.26). Catalysed by diaminohydroxyphosphoribosylaminopyrimidine deaminase / 5-amino-6-(5-phosphoribosylamino)uracil reductase: ribD (HEAR2372).
Step 3: 5-Amino-6-(5'-phosphoribosylamino)uracil <=> 5-Amino-6-(5'-phospho-D-ribitylamino)uracil. 5-Amino-6-(5'-phospho-D-ribitylamino)uracil + NADP+ <=> 5-Amino-6-(5'-phosphoribosylamino)uracil + NADPH + H+ (R03458, EC 1.1.1.193). Catalysed by diaminohydroxyphosphoribosylaminopyrimidine deaminase / 5-amino-6-(5-phosphoribosylamino)uracil reductase: ribD.
Step 4: 5-Amino-6-(5'-phospho-D-ribitylamino)uracil <=> 5-Amino-6-(1-D-ribitylamino)uracil. 5-Amino-6-(5'-phospho-D-ribitylamino)uracil + H2O <=> 5-Amino-6-(1-D-ribitylamino)uracil + Orthophosphate (R07280, EC 3.1.3.104). Catalysed by FMN hydrolase / 5-amino-6-(5-phospho-D-ribitylamino)uracil phosphatase: HEAR2653.
Step 5: New starting compound: D-Ribulose 5-phosphate <=> L-3,4-Dihydroxybutan-2-one 4-phosphate. D-Ribulose 5-phosphate <=> L-3,4-Dihydroxybutan-2-one 4-phosphate + Formate (R07281, EC 4.1.99.12). Catalysed by 3,4-dihydroxy 2-butanone 4-phosphate synthase / GTP cyclohydrolase II: ribAB.
Step 6: 5-Amino-6-(1-D-ribitylamino)uracil + L-3,4-Dihydroxybutan-2-one 4-phosphate <=> 6,7-Dimethyl-8-(D-ribityl)lumazine. 5-Amino-6-(1-D-ribitylamino)uracil + L-3,4-Dihydroxybutan-2-one 4-phosphate <=> 6,7-Dimethyl-8-(D-ribityl)lumazine + 2 H2O + Orthophosphate (R04457, EC 2.5.1.78). Catalysed by 6,7-dimethyl-8-ribityllumazine synthase: ribH1 (HEAR1037), ribH2 (HEAR2090).
Step 7: 6,7-Dimethyl-8-(D-ribityl)lumazine <=> Riboflavin. 2 6,7-Dimethyl-8-(D-ribityl)lumazine <=> Riboflavin + 5-Amino-6-(1-D-ribitylamino)uracil (R00066, EC 2.5.1.9). Catalysed by riboflavin synthase: ribC (HEAR2371).
Step 8: Riboflavin <=> FMN. ATP + Riboflavin <=> ADP + FMN (R00549, EC 2.7.1.26). Catalysed by riboflavin kinase / FMN adenylyltransferase: ribF (HEAR0846).
Step 9: FMN <=> FAD. ATP + FMN <=> Diphosphate + FAD (R00161, EC 2.7.7.2). Catalysed by riboflavin kinase / FMN adenylyltransferase: ribF.

Ubiquinone biosynthesis, prokaryotes, chorismate (+ polyprenyl-PP) => ubiquinol (module M00117, complete in this genome):
Step 1: Chorismate <=> 4-Hydroxybenzoate. 4-Hydroxybenzoate + Pyruvate <=> Chorismate (R01302, EC 4.1.3.40). Catalysed by chorismate lyase: HEAR2756; chorismate lyase / 3-hydroxybenzoate synthase: HEAR2873.
Step 2: 4-Hydroxybenzoate + all-trans-Polyprenyl diphosphate <=> 4-Hydroxy-3-polyprenylbenzoate. all-trans-Polyprenyl diphosphate + 4-Hydroxybenzoate <=> 4-Hydroxy-3-polyprenylbenzoate + Diphosphate (R05000, EC 2.5.1.39). Catalysed by 4-hydroxybenzoate polyprenyltransferase: ubiA (HEAR0299).
Step 3: 4-Hydroxy-3-polyprenylbenzoate <=> 2-Polyprenylphenol. 2-Polyprenylphenol + CO2 <=> 4-Hydroxy-3-polyprenylbenzoate (R04985, EC 4.1.1.98). Catalysed by 4-hydroxy-3-polyprenylbenzoate decarboxylase: ubiD (HEAR1041); flavin prenyltransferase: ubiX (HEAR3020).
Step 4: 2-Polyprenylphenol <=> 2-Polyprenyl-6-hydroxyphenol. 2-Polyprenylphenol + NADPH + H+ + Oxygen <=> 2-Polyprenyl-6-hydroxyphenol + NADP+ + H2O (R08768, EC 1.14.13.240). Catalysed by 2-polyprenylphenol 6-hydroxylase: HEAR0194.
Step 5: 2-Polyprenyl-6-hydroxyphenol <=> 2-Polyprenyl-6-methoxyphenol. 2-Polyprenyl-6-hydroxyphenol + S-Adenosyl-L-methionine <=> 2-Polyprenyl-6-methoxyphenol + S-Adenosyl-L-homocysteine (R08769, EC 2.1.1.222). Catalysed by 2-polyprenyl-6-hydroxyphenyl methylase / 3-demethylubiquinone-9 3-methyltransferase: ubiG (HEAR2584).
Step 6: 2-Polyprenyl-6-methoxyphenol <=> 2-Methoxy-6-all-trans-polyprenyl-1,4-benzoquinol. 2-Polyprenyl-6-methoxyphenol + Oxygen <=> 2-Methoxy-6-all-trans-polyprenyl-1,4-benzoquinol + H2O (R12658, EC 1.14.13.-). Catalysed by 2-octaprenyl-6-methoxyphenol hydroxylase: ubiH (HEAR0362).
Step 7: 2-Methoxy-6-all-trans-polyprenyl-1,4-benzoquinol <=> 5-Methoxy-2-methyl-3-(all-trans-polyprenyl)benzene-1,4-diol. S-Adenosyl-L-methionine + 2-Methoxy-6-all-trans-polyprenyl-1,4-benzoquinol <=> S-Adenosyl-L-homocysteine + 5-Methoxy-2-methyl-3-(all-trans-polyprenyl)benzene-1,4-diol (R09737, EC 2.1.1.201). Catalysed by demethylmenaquinone methyltransferase / 2-methoxy-6-polyprenyl-1,4-benzoquinol methylase: ubiE (HEAR2856).
Step 8: 5-Methoxy-2-methyl-3-(all-trans-polyprenyl)benzene-1,4-diol <=> 3-Demethylubiquinol. 5-Methoxy-2-methyl-3-(all-trans-polyprenyl)benzene-1,4-diol + Reduced acceptor + Oxygen <=> 3-Demethylubiquinol + Acceptor + H2O (R12067, EC 1.14.99.60). Catalysed by 3-demethoxyubiquinol 3-hydroxylase: HEAR0238.
Step 9: 3-Demethylubiquinol <=> Ubiquinol. S-Adenosyl-L-methionine + 3-Demethylubiquinol <=> S-Adenosyl-L-homocysteine + Ubiquinol (R12657, EC 2.1.1.64). Catalysed by 2-polyprenyl-6-hydroxyphenyl methylase / 3-demethylubiquinone-9 3-methyltransferase: ubiG.

Ubiquinone biosynthesis, O2-independent, prokaryotes, chorismate (+ polyprenyl-PP) => ubiquinol (module M00989, complete in this genome):
Step 1: Chorismate <=> 4-Hydroxybenzoate. Reaction R01302 (HEAR2756, HEAR2873), as in step 1 of module M00117.
Step 2: 4-Hydroxybenzoate + all-trans-Polyprenyl diphosphate <=> 4-Hydroxy-3-polyprenylbenzoate. Reaction R05000 (ubiA), as in step 2 of module M00117.
Step 3: 4-Hydroxy-3-polyprenylbenzoate <=> 2-Polyprenylphenol. Reaction R04985 (ubiD, ubiX), as in step 3 of module M00117.
Step 4: 2-Polyprenylphenol <=> 2-Polyprenyl-6-hydroxyphenol. 2-Polyprenylphenol + Prephenate + Acceptor <=> 2-Polyprenyl-6-hydroxyphenol + Phenylpyruvate + CO2 + Reduced acceptor (R13439, EC 1.97.1.15). Catalysed by 2-(all-trans-polyprenyl)phenol 6-hydroxylase (prephenate) UbiU: HEAR1679; 2-(all-trans-polyprenyl)phenol 6-hydroxylase (prephenate) UbiV: HEAR1678.
Step 5: 2-Polyprenyl-6-hydroxyphenol <=> 2-Polyprenyl-6-methoxyphenol. Reaction R08769 (ubiG), as in step 5 of module M00117.
Step 6: 2-Polyprenyl-6-methoxyphenol <=> 2-Methoxy-6-all-trans-polyprenyl-1,4-benzoquinol. 2-Polyprenyl-6-methoxyphenol + Prephenate + Acceptor <=> 2-Methoxy-6-all-trans-polyprenyl-1,4-benzoquinol + Phenylpyruvate + CO2 + Reduced acceptor (R13440, EC 1.97.1.15). Catalysed by 2-(all-trans-polyprenyl)phenol 6-hydroxylase (prephenate) UbiU: HEAR1679; 2-(all-trans-polyprenyl)phenol 6-hydroxylase (prephenate) UbiV: HEAR1678.
Step 7: 2-Methoxy-6-all-trans-polyprenyl-1,4-benzoquinol <=> 5-Methoxy-2-methyl-3-(all-trans-polyprenyl)benzene-1,4-diol. Reaction R09737 (ubiE), as in step 7 of module M00117.
Step 8: 5-Methoxy-2-methyl-3-(all-trans-polyprenyl)benzene-1,4-diol <=> 3-Demethylubiquinol. 5-Methoxy-2-methyl-3-(all-trans-polyprenyl)benzene-1,4-diol + Prephenate + Acceptor <=> 3-Demethylubiquinol + Phenylpyruvate + CO2 + Reduced acceptor (R13441, EC 1.97.1.15). Catalysed by 2-(all-trans-polyprenyl)phenol 6-hydroxylase (prephenate) UbiU: HEAR1679; 2-(all-trans-polyprenyl)phenol 6-hydroxylase (prephenate) UbiV: HEAR1678.
Step 9: 3-Demethylubiquinol <=> Ubiquinol. Reaction R12657 (ubiG), as in step 9 of module M00117.

Shikimate pathway, phosphoenolpyruvate + erythrose-4P => chorismate (module M00022, complete in this genome):
Step 1: Phosphoenolpyruvate + D-Erythrose 4-phosphate <=> 2-Dehydro-3-deoxy-D-arabino-heptonate 7-phosphate. Phosphoenolpyruvate + D-Erythrose 4-phosphate + H2O <=> 2-Dehydro-3-deoxy-D-arabino-heptonate 7-phosphate + Orthophosphate (R01826, EC 2.5.1.54). Catalysed by 3-deoxy-7-phosphoheptulonate synthase: aroG (HEAR0863).
Step 2: 2-Dehydro-3-deoxy-D-arabino-heptonate 7-phosphate <=> 3-Dehydroquinate. 2-Dehydro-3-deoxy-D-arabino-heptonate 7-phosphate <=> 3-Dehydroquinate + Orthophosphate (R03083, EC 4.2.3.4). Catalysed by shikimate kinase / 3-dehydroquinate synthase: aroBK (HEAR3120).
Step 3: 3-Dehydroquinate <=> 3-Dehydroshikimate. 3-Dehydroquinate <=> 3-Dehydroshikimate + H2O (R03084, EC 4.2.1.10). Catalysed by 3-dehydroquinate dehydratase II: aroQ (HEAR2761).
Step 4: 3-Dehydroshikimate <=> Shikimate. Shikimate + NADP+ <=> 3-Dehydroshikimate + NADPH + H+ (R02413, EC 1.1.1.25). Catalysed by shikimate dehydrogenase: aroE (HEAR2753).
Step 5: Shikimate <=> Shikimate 3-phosphate. ATP + Shikimate <=> ADP + Shikimate 3-phosphate (R02412, EC 2.7.1.71). Catalysed by shikimate kinase / 3-dehydroquinate synthase: aroBK.
Step 6: Shikimate 3-phosphate <=> 5-O-(1-Carboxyvinyl)-3-phosphoshikimate. Phosphoenolpyruvate + Shikimate 3-phosphate <=> Orthophosphate + 5-O-(1-Carboxyvinyl)-3-phosphoshikimate (R03460, EC 2.5.1.19). Catalysed by 3-phosphoshikimate 1-carboxyvinyltransferase: aroA (HEAR2576).
Step 7: 5-O-(1-Carboxyvinyl)-3-phosphoshikimate <=> Chorismate. 5-O-(1-Carboxyvinyl)-3-phosphoshikimate <=> Chorismate + Orthophosphate (R01714, EC 4.2.3.5). Catalysed by chorismate synthase: aroC (HEAR1213).

Tryptophan biosynthesis, chorismate => tryptophan (module M00023, complete in this genome):
Step 1: Chorismate <=> Anthranilate. Chorismate + Ammonia <=> Anthranilate + Pyruvate + H2O (R00985, EC 4.1.3.27). Catalysed by anthranilate synthase component I: trpE (HEAR0200); anthranilate synthase component II: trpG (HEAR0199). Alternatively: Chorismate + L-Glutamine <=> Anthranilate + Pyruvate + L-Glutamate (R00986, EC 4.1.3.27). Catalysed by anthranilate synthase component I: trpE; anthranilate synthase component II: trpG.
Step 2: Anthranilate <=> N-(5-Phospho-D-ribosyl)anthranilate. N-(5-Phospho-D-ribosyl)anthranilate + Diphosphate <=> Anthranilate + 5-Phospho-alpha-D-ribose 1-diphosphate (R01073, EC 2.4.2.18). Catalysed by anthranilate phosphoribosyltransferase: trpD (HEAR0198).
Step 3: N-(5-Phospho-D-ribosyl)anthranilate <=> 1-(2-Carboxyphenylamino)-1-deoxy-D-ribulose 5-phosphate (R03509, EC 5.3.1.24). Catalysed by phosphoribosylanthranilate isomerase: trpF (HEAR1222).
Step 4: 1-(2-Carboxyphenylamino)-1-deoxy-D-ribulose 5-phosphate <=> Indoleglycerol phosphate. 1-(2-Carboxyphenylamino)-1-deoxy-D-ribulose 5-phosphate <=> Indoleglycerol phosphate + CO2 + H2O (R03508, EC 4.1.1.48). Catalysed by indole-3-glycerol phosphate synthase: trpC (HEAR0197).
Step 5: Indoleglycerol phosphate <=> L-Tryptophan. L-Serine + Indoleglycerol phosphate <=> L-Tryptophan + D-Glyceraldehyde 3-phosphate + H2O (R02722, EC 4.2.1.20). Catalysed by tryptophan synthase alpha chain: trpA (HEAR1224); tryptophan synthase beta chain: trpB (HEAR1223).

Glyoxylate cycle (module M00012, complete in this genome):
Step 1: Acetyl-CoA + Oxaloacetate <=> Citrate. Citrate + CoA <=> Acetyl-CoA + H2O + Oxaloacetate (R00351, EC 2.3.3.1, 2.3.3.5). Catalysed by citrate synthase: gltA (HEAR1773); 2-methylcitrate synthase: prpC (HEAR3267).
Step 2: Citrate <=> cis-Aconitate. Citrate <=> cis-Aconitate + H2O (R01325, EC 4.2.1.3). Catalysed by aconitate hydratase: acnA (HEAR1783).
Step 3: cis-Aconitate <=> Isocitrate. Isocitrate <=> cis-Aconitate + H2O (R01900, EC 4.2.1.3). Catalysed by aconitate hydratase: acnA.
Step 4: Isocitrate <=> Glyoxylate. Isocitrate <=> Succinate + Glyoxylate (R00479, EC 4.1.3.1). Catalysed by isocitrate/methylisocitrate lyase: aceA (HEAR1689).
Step 5: Acetyl-CoA + Glyoxylate <=> (S)-Malate. (S)-Malate + CoA <=> Acetyl-CoA + H2O + Glyoxylate (R00472, EC 2.3.3.9). Catalysed by malate synthase: aceB (HEAR1688).
Step 6: (S)-Malate <=> Oxaloacetate. (S)-Malate + NAD+ <=> Oxaloacetate + NADH + H+ (R00342, EC 1.1.1.37). Catalysed by malate dehydrogenase: mdh (HEAR1780).

Threonine biosynthesis, aspartate => homoserine => threonine (module M00018, complete in this genome):
Step 1: L-Aspartate <=> 4-Phospho-L-aspartate. ATP + L-Aspartate <=> ADP + 4-Phospho-L-aspartate (R00480, EC 2.7.2.4). Catalysed by aspartate kinase: ask (HEAR1290).
Step 2: 4-Phospho-L-aspartate <=> L-Aspartate 4-semialdehyde. L-Aspartate 4-semialdehyde + Orthophosphate + NADP+ <=> 4-Phospho-L-aspartate + NADPH + H+ (R02291, EC 1.2.1.11). Catalysed by aspartate-semialdehyde dehydrogenase: asd (HEAR1218).
Step 3: L-Aspartate 4-semialdehyde <=> L-Homoserine. L-Homoserine + NAD+ <=> L-Aspartate 4-semialdehyde + NADH + H+ (R01773, EC 1.1.1.3). Catalysed by homoserine dehydrogenase: hom (HEAR2150). Alternatively: L-Homoserine + NADP+ <=> L-Aspartate 4-semialdehyde + NADPH + H+ (R01775, EC 1.1.1.3). Catalysed by homoserine dehydrogenase: hom.
Step 4: L-Homoserine <=> O-Phospho-L-homoserine. ATP + L-Homoserine <=> ADP + O-Phospho-L-homoserine (R01771, EC 2.7.1.39). Catalysed by homoserine kinase type II: thrB (HEAR0267).
Step 5: O-Phospho-L-homoserine <=> L-Threonine. O-Phospho-L-homoserine + H2O <=> L-Threonine + Orthophosphate (R01466, EC 4.2.3.1). Catalysed by threonine synthase: thrC (HEAR2149).

Pantothenate biosynthesis, valine/L-aspartate => pantothenate (module M00119, complete in this genome):
Step 1: L-Valine <=> 3-Methyl-2-oxobutanoic acid. Reaction R01214 (ilvE), as in step 5 of module M00019.
Step 2: 3-Methyl-2-oxobutanoic acid <=> 2-Dehydropantoate. 5,10-Methylenetetrahydrofolate + 3-Methyl-2-oxobutanoic acid + H2O <=> Tetrahydrofolate + 2-Dehydropantoate (R01226, EC 2.1.2.11). Catalysed by 3-methyl-2-oxobutanoate hydroxymethyltransferase: panB (HEAR2641).
Step 3: 2-Dehydropantoate <=> (R)-Pantoate. (R)-Pantoate + NADP+ <=> 2-Dehydropantoate + NADPH + H+ (R02472, EC 1.1.1.169). Catalysed by 2-dehydropantoate 2-reductase: abpA (HEAR0346).
Step 4: New starting compound: L-Aspartate <=> beta-Alanine. L-Aspartate <=> beta-Alanine + CO2 (R00489, EC 4.1.1.11). Catalysed by aspartate 1-decarboxylase: panD (HEAR0328).
Step 5: (R)-Pantoate + beta-Alanine <=> Pantothenate. ATP + (R)-Pantoate + beta-Alanine <=> AMP + Diphosphate + Pantothenate (R02473, EC 6.3.2.1). Catalysed by pantoate--beta-alanine ligase: panC (HEAR0974).

Leucine biosynthesis, 2-oxoisovalerate => 2-oxoisocaproate (module M00432, complete in this genome):
Step 1: 3-Methyl-2-oxobutanoic acid + Acetyl-CoA <=> alpha-Isopropylmalate. alpha-Isopropylmalate + CoA <=> Acetyl-CoA + 3-Methyl-2-oxobutanoic acid + H2O (R01213, EC 2.3.3.13). Catalysed by 2-isopropylmalate synthase: leuA1 (HEAR1035), leuA2 (HEAR1242).
Step 2: alpha-Isopropylmalate <=> (2R,3S)-3-Isopropylmalate. alpha-Isopropylmalate <=> 2-Isopropylmaleate + H2O (R03968, EC 4.2.1.33). Catalysed by 3-isopropylmalate/(R)-2-methylmalate dehydratase large subunit: leuC2 (HEAR0773), leuC (HEAR1215); 3-isopropylmalate/(R)-2-methylmalate dehydratase small subunit: HEAR0774, leuD (HEAR1216). Then: (2R,3S)-3-Isopropylmalate <=> 2-Isopropylmaleate + H2O (R04001, EC 4.2.1.33). Catalysed by 3-isopropylmalate/(R)-2-methylmalate dehydratase large subunit: leuC2, leuC; 3-isopropylmalate/(R)-2-methylmalate dehydratase small subunit: HEAR0774, leuD.
Step 3: (2R,3S)-3-Isopropylmalate => 4-Methyl-2-oxopentanoate. (2R,3S)-3-Isopropylmalate + NAD+ <=> (2S)-2-Isopropyl-3-oxosuccinate + NADH + H+ (R04426, EC 1.1.1.85). Catalysed by 3-isopropylmalate dehydrogenase: leuB (HEAR1217). Then: 4-Methyl-2-oxopentanoate + CO2 <=> (2S)-2-Isopropyl-3-oxosuccinate (R01652). Non-enzymatic.

dTDP-L-Rha biosynthesis, Glc-1P => dTDP-L-Rha (module M00793, complete in this genome):
Step 1: D-Glucose 1-phosphate <=> dTDP-glucose. dTTP + D-Glucose 1-phosphate <=> Diphosphate + dTDP-glucose (R02328, EC 2.7.7.24). Catalysed by glucose-1-phosphate thymidylyltransferase: rfbA (HEAR1153).
Step 2: dTDP-glucose <=> dTDP-4-oxo-6-deoxy-D-glucose. dTDP-glucose <=> dTDP-4-oxo-6-deoxy-D-glucose + H2O (R06513, EC 4.2.1.46). Catalysed by dTDP-glucose 4,6-dehydratase: rfbB (HEAR1152).
Step 3: dTDP-4-oxo-6-deoxy-D-glucose <=> dTDP-4-dehydro-beta-L-rhamnose (R06514, EC 5.1.3.13). Catalysed by dTDP-4-dehydrorhamnose 3,5-epimerase: rfbC (HEAR1154).
Step 4: dTDP-4-dehydro-beta-L-rhamnose <=> dTDP-L-rhamnose. dTDP-L-rhamnose + NADP+ <=> dTDP-4-dehydro-beta-L-rhamnose + NADPH + H+ (R02777, EC 1.1.1.133). Catalysed by dTDP-4-dehydrorhamnose reductase: HEAR1146, rfbD (HEAR1155).

Phenylalanine biosynthesis, chorismate => phenylpyruvate => phenylalanine (module M00024, complete in this genome):
Step 1: Chorismate <=> Prephenate (R01715, EC 5.4.99.5). Catalysed by chorismate mutase / prephenate dehydratase: pheA (HEAR2579).
Step 2: Prephenate <=> Phenylpyruvate. Prephenate <=> Phenylpyruvate + H2O + CO2 (R01373, EC 4.2.1.51). Catalysed by chorismate mutase / prephenate dehydratase: pheA.
Step 3: Phenylpyruvate <=> L-Phenylalanine. L-Phenylalanine + 2-Oxoglutarate <=> Phenylpyruvate + L-Glutamate (R00694, EC 2.6.1.57, 2.6.1.9). Catalysed by histidinol-phosphate aminotransferase: hisC1, hisC2; aromatic-amino-acid transaminase: aspC (HEAR2244).

C5 isoprenoid biosynthesis, non-mevalonate pathway (module M00096, partly present):
Step 1: D-Glyceraldehyde 3-phosphate + Pyruvate <=> 1-Deoxy-D-xylulose 5-phosphate. Pyruvate + D-Glyceraldehyde 3-phosphate <=> 1-Deoxy-D-xylulose 5-phosphate + CO2 (R05636, EC 2.2.1.7). Catalysed by 1-deoxy-D-xylulose-5-phosphate synthase: dxs (HEAR0279).
Step 2: 1-Deoxy-D-xylulose 5-phosphate <=> 2-C-Methyl-D-erythritol 4-phosphate. 2-C-Methyl-D-erythritol 4-phosphate + NADP+ <=> 1-Deoxy-D-xylulose 5-phosphate + NADPH + H+ (R05688, EC 1.1.1.267). Catalysed by 1-deoxy-D-xylulose-5-phosphate reductoisomerase: dxr (HEAR1341).
Step 3: 2-C-Methyl-D-erythritol 4-phosphate <=> 4-(Cytidine 5'-diphospho)-2-C-methyl-D-erythritol. 2-C-Methyl-D-erythritol 4-phosphate + CTP <=> 4-(Cytidine 5'-diphospho)-2-C-methyl-D-erythritol + Diphosphate (R05633, EC 2.7.7.60). Catalysed by 2-C-methyl-D-erythritol 4-phosphate cytidylyltransferase: ispD (HEAR1912).
Step 4: 4-(Cytidine 5'-diphospho)-2-C-methyl-D-erythritol <=> 2-Phospho-4-(cytidine 5'-diphospho)-2-C-methyl-D-erythritol. 4-(Cytidine 5'-diphospho)-2-C-methyl-D-erythritol + ATP <=> 2-Phospho-4-(cytidine 5'-diphospho)-2-C-methyl-D-erythritol + ADP (R05634, EC 2.7.1.148). Catalysed by 4-diphosphocytidyl-2-C-methyl-D-erythritol kinase: ispE (HEAR2892).
Step 5: 2-Phospho-4-(cytidine 5'-diphospho)-2-C-methyl-D-erythritol <=> 2-C-Methyl-D-erythritol 2,4-cyclodiphosphate. 2-Phospho-4-(cytidine 5'-diphospho)-2-C-methyl-D-erythritol <=> 2-C-Methyl-D-erythritol 2,4-cyclodiphosphate + CMP (R05637, EC 4.6.1.12). Catalysed by 2-C-methyl-D-erythritol 2,4-cyclodiphosphate synthase: ispF (HEAR1911).
Step 6: 2-C-Methyl-D-erythritol 2,4-cyclodiphosphate <=> 1-Hydroxy-2-methyl-2-butenyl 4-diphosphate. 2-C-Methyl-D-erythritol 2,4-cyclodiphosphate + 2 Reduced ferredoxin <=> 1-Hydroxy-2-methyl-2-butenyl 4-diphosphate + H2O + 2 Oxidized ferredoxin (R08689, EC 1.17.7.1). Catalysed by (E)-4-hydroxy-3-methylbut-2-enyl-diphosphate synthase: ispG (HEAR1264). Alternatively: 1-Hydroxy-2-methyl-2-butenyl 4-diphosphate + H2O + Oxidized flavodoxin <=> 2-C-Methyl-D-erythritol 2,4-cyclodiphosphate + Reduced flavodoxin (R10859, EC 1.17.7.3). Catalysed by (E)-4-hydroxy-3-methylbut-2-enyl-diphosphate synthase: ispG.
Step 7: 1-Hydroxy-2-methyl-2-butenyl 4-diphosphate <=> Isopentenyl diphosphate. 1-Hydroxy-2-methyl-2-butenyl 4-diphosphate + 2 Reduced ferredoxin + 2 H+ <=> Isopentenyl diphosphate + 2 Oxidized ferredoxin + H2O (R05884, EC 1.17.7.4). Catalysed by 4-hydroxy-3-methylbut-2-en-1-yl diphosphate reductase: ispH (HEAR2466).
Step 8: Isopentenyl diphosphate <=> Dimethylallyl diphosphate. Reaction R01123. No gene is listed for this step.

Lysine biosynthesis, DAP aminotransferase pathway, aspartate => lysine (module M00527, partly present):
Step 1: L-Aspartate <=> 4-Phospho-L-aspartate. Reaction R00480 (ask), as in step 1 of module M00018.
Step 2: 4-Phospho-L-aspartate <=> L-Aspartate 4-semialdehyde. Reaction R02291 (asd), as in step 2 of module M00018.
Step 3: L-Aspartate 4-semialdehyde <=> (2S,4S)-4-Hydroxy-2,3,4,5-tetrahydrodipicolinate. L-Aspartate 4-semialdehyde + Pyruvate <=> (2S,4S)-4-Hydroxy-2,3,4,5-tetrahydrodipicolinate + H2O (R10147, EC 4.3.3.7). Catalysed by 4-hydroxy-tetrahydrodipicolinate synthase: dapA (HEAR2175).
Step 4: (2S,4S)-4-Hydroxy-2,3,4,5-tetrahydrodipicolinate <=> 2,3,4,5-Tetrahydrodipicolinate. 2,3,4,5-Tetrahydrodipicolinate + NAD+ + H2O <=> (2S,4S)-4-Hydroxy-2,3,4,5-tetrahydrodipicolinate + NADH + H+ (R04198, EC 1.17.1.8). Catalysed by 4-hydroxy-tetrahydrodipicolinate reductase: dapB (HEAR2657). Alternatively: 2,3,4,5-Tetrahydrodipicolinate + NADP+ + H2O <=> (2S,4S)-4-Hydroxy-2,3,4,5-tetrahydrodipicolinate + NADPH + H+ (R04199, EC 1.17.1.8). Catalysed by 4-hydroxy-tetrahydrodipicolinate reductase: dapB.
Step 5: 2,3,4,5-Tetrahydrodipicolinate <=> LL-2,6-Diaminoheptanedioate. Reaction R07613. No gene is listed for this step.
Step 6: LL-2,6-Diaminoheptanedioate <=> meso-2,6-Diaminoheptanedioate (R02735, EC 5.1.1.7). Catalysed by diaminopimelate epimerase: dapF (HEAR2955).
Step 7: meso-2,6-Diaminoheptanedioate <=> L-Lysine. meso-2,6-Diaminoheptanedioate <=> L-Lysine + CO2 (R00451, EC 4.1.1.20). Catalysed by diaminopimelate decarboxylase: lysA (HEAR3129).

Ornithine-ammonia cycle (module M00978, partly present):
Step 1: Ammonia <=> L-Glutamine. Reaction R00253. No gene is listed for this step.
Step 2: L-Glutamine <=> Carbamoyl phosphate. 2 ATP + L-Glutamine + HCO3- + H2O <=> 2 ADP + Orthophosphate + L-Glutamate + Carbamoyl phosphate (R00575, EC 6.3.5.5). Catalysed by carbamoyl-phosphate synthase large subunit: carB (HEAR1165); carbamoyl-phosphate synthase small subunit: carA (HEAR1164).
Step 3: Carbamoyl phosphate <=> L-Citrulline. Carbamoyl phosphate + L-Ornithine <=> Orthophosphate + L-Citrulline (R01398, EC 2.1.3.3). Catalysed by ornithine carbamoyltransferase: argF (HEAR0872).
Step 4: L-Citrulline <=> N-(L-Arginino)succinate. ATP + L-Citrulline + L-Aspartate <=> AMP + Diphosphate + N-(L-Arginino)succinate (R01954, EC 6.3.4.5). Catalysed by argininosuccinate synthase: argG (HEAR0871).
Step 5: N-(L-Arginino)succinate <=> L-Arginine. N-(L-Arginino)succinate <=> Fumarate + L-Arginine (R01086, EC 4.3.2.1). Catalysed by argininosuccinate lyase: argH (HEAR1003).
Step 6: L-Arginine <=> CO2 + Ammonia. L-Arginine + 2 H2O <=> L-Ornithine + CO2 + 2 Ammonia (R13308, EC 3.5.3.27). Catalysed by arginine dihydrolase: HEAR0123.

C10-C20 isoprenoid biosynthesis, bacteria (module M00364, partly present):
Step 1: Dimethylallyl diphosphate + Isopentenyl diphosphate <=> Geranyl diphosphate. Dimethylallyl diphosphate + Isopentenyl diphosphate <=> Diphosphate + Geranyl diphosphate (R01658, EC 2.5.1.1). Catalysed by farnesyl diphosphate synthase: ispA (HEAR0278).
Step 2: Geranyl diphosphate + Isopentenyl diphosphate <=> trans,trans-Farnesyl diphosphate. Geranyl diphosphate + Isopentenyl diphosphate <=> Diphosphate + trans,trans-Farnesyl diphosphate (R02003, EC 2.5.1.10). Catalysed by farnesyl diphosphate synthase: ispA.
Step 3: trans,trans-Farnesyl diphosphate + Isopentenyl diphosphate <=> Geranylgeranyl diphosphate. Reaction R02061. No gene is listed for this step.

Further reactions:
- 3-Oxo-OPC8-CoA <=> OPC6-CoA. OPC6-CoA + Acetyl-CoA <=> CoA + 3-Oxo-OPC8-CoA (R07891, EC 2.3.1.16). Catalysed by acetyl-CoA acyltransferase: fadA (HEAR2836).
- 3-Oxo-OPC6-CoA <=> OPC4-CoA. OPC4-CoA + Acetyl-CoA <=> CoA + 3-Oxo-OPC6-CoA (R07895, EC 2.3.1.16). Catalysed by acetyl-CoA acyltransferase: fadA.
- 3-Oxo-OPC4-CoA <=> (+)-7-Isojasmonic acid CoA. (+)-7-Isojasmonic acid CoA + Acetyl-CoA <=> CoA + 3-Oxo-OPC4-CoA (R07899, EC 2.3.1.16). Catalysed by acetyl-CoA acyltransferase: fadA.
- Geranylgeranyl diphosphate <=> Prephytoene diphosphate. 2 Geranylgeranyl diphosphate <=> Diphosphate + Prephytoene diphosphate (R02065, EC 2.5.1.32). Catalysed by 15-cis-phytoene synthase: HEAR1756.
- Prephytoene diphosphate <=> 15-cis-Phytoene. Prephytoene diphosphate <=> Diphosphate + 15-cis-Phytoene (R04218, EC 2.5.1.32). Catalysed by 15-cis-phytoene synthase: HEAR1756.
- Acetyl-CoA <=> Acetoacetyl-CoA. 2 Acetyl-CoA <=> CoA + Acetoacetyl-CoA (R00238, EC 2.3.1.16, 2.3.1.9). Catalysed by acetyl-CoA C-acetyltransferase: phbA (HEAR0577); acetyl-CoA acyltransferase: fadA.
- trans-Anhydromevalonate 5-phosphate <=> Isopentenyl phosphate. trans-Anhydromevalonate 5-phosphate <=> Isopentenyl phosphate + CO2 (R12895, EC 4.1.1.126). Catalysed by flavin prenyltransferase: ubiX.
- 2-Phosphoglycolate <=> Glycolate. 2-Phosphoglycolate + H2O <=> Glycolate + Orthophosphate (R01334, EC 3.1.3.18). Catalysed by phosphoglycolate phosphatase: HEAR0201, HEAR2086.
- Glycolate + Oxygen <=> Glyoxylate + Hydrogen peroxide (R00475, EC 1.1.3.15). Catalysed by glycolate dehydrogenase FAD-linked subunit: glcD (HEAR0284); glycolate dehydrogenase FAD-binding subunit: glcE (HEAR0285); glycolate dehydrogenase iron-sulfur subunit: glcF (HEAR0286).
- Hydrogen peroxide <=> Oxygen. 2 Hydrogen peroxide <=> Oxygen + 2 H2O (R00009, EC 1.11.1.6). Catalysed by catalase: katA (HEAR1200).
- Glyoxylate + L-Glutamate <=> 2-Oxoglutarate + Glycine. Glycine + 2-Oxoglutarate <=> Glyoxylate + L-Glutamate (R00372, EC 2.6.1.44, 2.6.1.-). Catalysed by alanine-glyoxylate transaminase / serine-glyoxylate transaminase / serine-pyruvate transaminase: sgaA (HEAR2731); 2-aminoadipate transaminase: HEAR0787.
- Glycine <=> L-Serine. 5,10-Methylenetetrahydrofolate + Glycine + H2O <=> Tetrahydrofolate + L-Serine (R00945, EC 2.1.2.1). Catalysed by glycine hydroxymethyltransferase: glyA (HEAR2380).
- L-Serine + Glyoxylate <=> Hydroxypyruvate + Glycine (R00588, EC 2.6.1.45). Catalysed by alanine-glyoxylate transaminase / serine-glyoxylate transaminase / serine-pyruvate transaminase: sgaA.
- Hydroxypyruvate <=> D-Glycerate. D-Glycerate + NAD+ <=> Hydroxypyruvate + NADH + H+ (R01388, EC 1.1.1.81). Catalysed by glyoxylate/hydroxypyruvate/2-ketogluconate reductase: HEAR0804.
- Hydroxypyruvate <=> D-Glycerate. D-Glycerate + NADP+ <=> Hydroxypyruvate + NADPH + H+ (R01392, EC 1.1.1.79, 1.1.1.81). Catalysed by glyoxylate/hydroxypyruvate/2-ketogluconate reductase: HEAR0804.
- Glycine <=> Ammonia. Glycine + Tetrahydrofolate + NAD+ <=> 5,10-Methylenetetrahydrofolate + Ammonia + CO2 + NADH + H+ (R01221, EC 1.4.1.27). Catalysed by dihydrolipoyl dehydrogenase: lpdA (HEAR0748), odhL (HEAR1770), HEAR3352.
- Demethylmenaquinol <=> Menaquinol. Demethylmenaquinol + S-Adenosyl-L-methionine <=> Menaquinol + S-Adenosyl-L-homocysteine (R09736, EC 2.1.1.163). Catalysed by demethylmenaquinone methyltransferase / 2-methoxy-6-polyprenyl-1,4-benzoquinol methylase: ubiE.
